Path2Models BMID000000142693: Glyoxylate and dicarboxylate metabolism
Organism: Staphylococcus aureus subsp. aureus LGA251
12 reactions and 13 genes.
The model assigns no subsystems; reactions are grouped by the KEGG pathway of their KEGG reaction, so a group may be only a fragment of its pathway. Arrows are two-way because the pipeline did not curate directions.

- H2O + cis-aconitate(3-) <-> isocitrate(3-) in the intracellular. isocitrate hydro-lyase (cis-aconitate-forming) (EC 4.2.1.3), encoded by SARLGA251_12580.
- H2O + cis-aconitate(3-) <-> citrate in the intracellular. citrate hydro-lyase (cis-aconitate-forming) (EC 4.2.1.3, 4.2.1.4), encoded by SARLGA251_12580.
- H2O + acetyl-CoA(4-) + oxaloacetate <-> H(+) + CoA + citrate in the intracellular. acetyl-CoA:oxaloacetate C-acetyltransferase (thioester-hydrolysing) (EC 2.3.3.1, 2.3.3.3, 4.1.3.7), encoded by SARLGA251_15870.
- CoA + acetoacetyl-CoA(4-) <-> 2 acetyl-CoA(4-) in the intracellular. Acetyl-CoA:acetyl-CoA C-acetyltransferase (EC 2.3.1.16, 2.3.1.9), encoded by SARLGA251_03160 or SARLGA251_05110.
- H(+) + L-glutamine zwitterion + ADP + phosphate <-> NH4(+) + ATP + L-glutamate in the intracellular. L-Glutamate:ammonia ligase (ADP-forming) (EC 6.3.1.2), encoded by SARLGA251_12190.
- glycine + (6S)-5,6,7,8-tetrahydrofolate + NAD(+) <-> NADH(2-) + CO(2) + NH4(+) + (6R)-5,10-methylenetetrahydrofolate in the intracellular. glycine synthase (EC 1.4.4.2, 1.8.1.4, 2.1.2.10), encoded by SARLGA251_07390 or SARLGA251_14430.
- formate + NAD(+) <-> NADH(2-) + CO(2) in the intracellular. Formate:NAD+ oxidoreductase (EC 1.2.1.2), encoded by SARLGA251_20920.
- (6R)-5,10-methylenetetrahydrofolate + H2O + glycine <-> L-serine + (6S)-5,6,7,8-tetrahydrofolate in the intracellular. 5,10-Methylenetetrahydrofolate:glycine hydroxymethyltransferase (EC 2.1.2.1), encoded by SARLGA251_19140 or SARLGA251_14430.
- L-serine + glyoxylate <-> glycine + 3-hydroxypyruvate in the intracellular. L-Serine:glyoxylate aminotransferase (EC 2.6.1.45), encoded by SARLGA251_19140.
- H(+) + 3-phospho-D-glycerate + ADP <-> D-glycerate + ATP in the intracellular. ATP:(R)-glycerate 3-phosphotransferase (EC 2.7.1.31), encoded by SARLGA251_06750 or SARLGA251_22130.
- H2O + 2-phosphonatoglycolate(3-) <-> glycolate + phosphate in the intracellular. 2-Phosphoglycolate phosphohydrolase (EC 3.1.3.18), encoded by SARLGA251_04910.
- 2 H2O + dioxygen <-> 2 hydrogen peroxide in the intracellular. hydrogen-peroxide:hydrogen-peroxide oxidoreductase (EC 1.11.1.21, 1.11.1.6), encoded by SARLGA251_12430.

Genes: SARLGA251_12580, SARLGA251_15870, SARLGA251_03160, SARLGA251_05110, SARLGA251_12190, SARLGA251_06750, SARLGA251_22130, SARLGA251_19140, SARLGA251_14430, SARLGA251_20920, SARLGA251_04910, SARLGA251_07390, SARLGA251_12430